1262924.0 (lanl/friendlyNets): Reactions with no subsystem (part 2 of 2)
Organism: Prevotella sp. CAG:279
254 reactions and 152 genes.

reaction | equation | compartment | EC | gene rule | PMID
anhydrous-N-Acetylmuramyl-tetrapeptide amidase | H2O + 1,6-anhydrous-N-Acetylmuramyl-tetrapeptide ⇌ L-alanine-D-glutamate-meso-2,6-diaminoheptanedioate-D-alanine + 1,6-anhydrous-N-Acetylmuramate | cytosol | - | CDE40277.1 or CDE40135.1 | -
N-Acetyl-D-glucosamine(anhydrous)N-Acetylmuramyl-tetrapeptide amidase | H2O + N-Acetyl-D-glucosamine(anhydrous)N-Acetylmuramyl-tetrapeptide ⇌ L-alanine-D-glutamate-meso-2,6-diaminoheptanedioate-D-alanine + N-Acetyl-D-glucosamine(anhydrous)N-Acetylmuramic acid | cytosol | - | CDE40277.1 or CDE40135.1 | -
N-Acetyl-D-glucosamine(anhydrous)N-Acetylmuramyl-tripeptide amidase | N-Acetyl-D-glucosamine(anhydrous)N-Acetylmuramyl-tripeptide + H2O ⇌ L-alanine-D-glutamate-meso-2,6-diaminoheptanedioate + N-Acetyl-D-glucosamine(anhydrous)N-Acetylmuramic acid | cytosol | - | CDE40277.1 or CDE40135.1 | -
anhydrous-N-Acetylmuramyl-tripeptide amidase | 1,6-anhydrous-N-Acetylmuramyl-tripeptide + H2O ⇌ L-alanine-D-glutamate-meso-2,6-diaminoheptanedioate + 1,6-anhydrous-N-Acetylmuramate | cytosol | - | CDE40277.1 or CDE40135.1 | -
1,6-anhydrous-N-Acetylmuramate kinase | 1,6-anhydrous-N-Acetylmuramate + H2O + ATP → MurNAc 6-phosphate + ADP | cytosol | - | CDE41896.1 | -
pyruvate ferredoxin oxidoreductase | Reducedferredoxin + CO2 + Acetyl-CoA + H+ ⇌ Oxidizedferredoxin + CoA + Pyruvate | cytosol | 1.2.7.1 | CDE40539.1 | -
UTP:pyruvate 2-O-phosphotransferase | UTP + Pyruvate → UDP + Phosphoenolpyruvate + H+ | cytosol | 2.7.1.40 | CDE41371.1 | -
CTP:pyruvate 2-O-phosphotransferase | Pyruvate + CTP → Phosphoenolpyruvate + H+ + CDP | cytosol | 2.7.1.40 | CDE41371.1 | -
2-Acetolactate pyruvate-lyase (carboxylating) | Pyruvate + 2-Hydroxyethyl-ThPP → TPP + ALCTT | cytosol | 2.2.1.6 | - | -
(S)-2-Aceto-2-hydroxybutanoate pyruvate-lyase (carboxylating) | 2-Oxobutyrate + 2-Hydroxyethyl-ThPP ⇌ TPP + 2-Aceto-2-hydroxybutanoate | cytosol | 2.2.1.6 | CDE41307.1 and CDE41308.1 | -
pyruvate carboxylase | H2O + ATP + CO2 + Pyruvate → ADP + Phosphate + Oxaloacetate + 2 H+ | cytosol | - | - | -
isopentadecanoyl-Diacylglycerol kinase | 1,2-Diisopentadecanoyl-sn-glycerol + ATP ⇌ 1,2-diisopentadecanoyl-sn-glycerol 3-phosphate + ADP | cytosol | 2.7.1.107 | CDE41675.1 | -
isopentadecanoyl-phosphatidate cytidylyltransferase | CTP + 1,2-diisopentadecanoyl-sn-glycerol 3-phosphate → PPi + H+ + CDP-1,2-diisopentadecanoylglycerol | cytosol | 2.7.7.41 | CDE40490.1 | -
anteisopentadecanoyl-lipoteichoic acid synthesis (n=24), linked, N-acetylglucosamine substituted | Anteisopentadecanoyllipoteichoic acid (n=24), linked, unsubstituted + 24 UDP-N-acetylglucosamine ⇌ Anteisopentadecanoyllipoteichoic acid (n=24), linked, N-acetyl-D-glucosamine + 24 UDP | cytosol | 2.7.8.- | CDE40538.1 | -
8-methyl-trans-dec-2-enoyl-ACP:NAD+ oxidoreductase (A-specific) | 8-methyl-trans-dec-2-enoyl-ACP + NADH + H+ → 8-methyl-decanoyl-ACP + NAD | cytosol | 1.3.1.0 | CDE40142.1 | -
diacylglycerol kinase (n-C18:1) | 1,2-Diacyl-sn-glycerol dioctadec-11-enoyl + ATP ⇌ 1,2-dioctadec-11-enoyl-sn-glycerol 3-phosphate + ADP | cytosol | 2.7.1.107 | CDE41675.1 | -
CDP-diacylglycerol synthetase (n-C18:1) | CTP + 1,2-dioctadec-11-enoyl-sn-glycerol 3-phosphate → CDP-1,2-dioctadec-11-enoylglycerol + PPi + H+ | cytosol | 2.7.7.41 | CDE40490.1 | -
diacylglycerol kinase (n-C16:0) | 1,2-Diacyl-sn-glycerol dihexadecanoyl + ATP → 1,2-dihexadecanoyl-sn-glycerol 3-phosphate + ADP | cytosol | 2.7.1.107 | CDE41675.1 | -
CDP-diacylglycerol synthetase (n-C16:0) | CTP + 1,2-dihexadecanoyl-sn-glycerol 3-phosphate → CDP-1,2-dihexadecanoylglycerol + PPi + H+ | cytosol | 2.7.7.41 | CDE40490.1 | -
14-methyl-trans-pentadec-2-enoyl-ACP:NAD+ oxidoreductase (A-specific) | 14-methyl-trans-pentadec-2-enoyl-ACP + NADH + H+ → 14-methyl-pentadecanoyl-ACP + NAD | cytosol | 1.3.1.0 | CDE40142.1 | -
13-methyl-trans-tetra-dec-2-enoyl-ACP:NAD+ oxidoreductase (A-specific) | 13-methyl-trans-tetra-dec-2-enoyl-ACP + NADH + H+ → 13-methyl-tetra-decanoyl-ACP + NAD | cytosol | 1.3.1.0 | CDE40142.1 | -
myo-Inositol-1-phosphate synthase | Inositol 1-phosphate ⇌ D-glucose-6-phosphate | cytosol | - | CDE40924.1 | -
D-glucose-6-phosphate aldose-ketose-isomerase | D-glucose-6-phosphate ⇌ D-fructose-6-phosphate | cytosol | 5.3.1.9 | CDE39701.1 | -
D-mannose-6-phosphate aldose-ketose-isomerase | D-mannose-6-phosphate ⇌ D-fructose-6-phosphate | cytosol | 5.3.1.8 | CDE40720.1 | -
10-methyl-trans-undec-2-enoyl-ACP:NAD+ oxidoreductase (A-specific) | 10-methyl-trans-undec-2-enoyl-ACP + NADH + H+ → 10-methyl-undecanoyl-ACP + NAD | cytosol | 1.3.1.0 | CDE40142.1 | -
6-methyl-trans-hept-2-enoyl-ACP:NAD+ oxidoreductase (A-specific) | 6-methyl-trans-hept-2-enoyl-ACP + NADH + H+ → 6-methyl-heptanoyl-ACP + NAD | cytosol | 1.3.1.0 | CDE40142.1 | -
11-methyl-3-hydroxy-dodecanoyl-ACP hydro-lyase | 11-methyl-3-hydroxy-dodecanoyl-ACP ⇌ 11-methyl-trans-dodec-2-enoyl-ACP + H2O | cytosol | 4.2.1.0 | CDE41187.1 | -
11-methyl-trans-dodec-2-enoyl-ACP:NAD+ oxidoreductase (A-specific) | NADH + H+ + 11-methyl-trans-dodec-2-enoyl-ACP → 11-methyl-dodecanoyl-ACP + NAD | cytosol | 1.3.1.0 | CDE40142.1 | -
guanylate kinase (GMP:dATP) | H+ + dATP + GMP ⇌ GDP + dADP | cytosol | - | CDE40283.1 | -
RNA transcription | → RNA transcription | cytosol | - | CDE41995.1 and (CDE41177.1 or CDE41176.1) and CDE41394.1 and CDE41995.1 and CDE41819.1 and CDE40887.1 | -
3-hydroxyacyl-[acyl-carrier-protein] dehydratase (n-C12:1) | (R)-3-hydroxy-cis-dodec-5-enoyl-[acyl-carrier protein] ⇌ trans-3-cis-5-dodecenoyl-[acyl-carrier protein] + H2O | cytosol | 4.2.1.61 | CDE41187.1 | -
murein D,D-carboxypeptidase (murein5p4p) (periplasm) | two linked disacharide pentapeptide and tetrapeptide murein units (uncrosslinked, middle of chain) + H2O ⇌ D-Alanine + two linked disacharide tetrapeptide murein units (uncrosslinked, middle of chain) | cytosol | 3.4.16.4 | CDE39859.1 | -
UDP-N-acetylmuramoyl-L-alanyl-D-gamma-glutamyl-meso-2,6-diaminopimelate-D-alanine L,D-carboxypeptidase | UDP-N-acetylmuramoyl-L-alanyl-D-gamma-glutamyl-meso-2,6-diaminopimelate-D-alanine + H2O ⇌ UDP-N-acetylmuramoyl-L-alanyl-D-gamma-glutamyl-meso-2-6-diaminopimelate + D-Alanine | cytosol | - | CDE41166.1 | -
murein D,D-carboxypeptidase (murein5px4p) (periplasm) | two disacharide linked murein units, pentapeptide crosslinked tetrapeptide (A2pm->D-ala) (middle of chain) + H2O ⇌ D-Alanine + two disacharide linked murein units, tetrapeptide corsslinked tetrapeptide (A2pm->D-ala) (middle of chain) | cytosol | 3.4.16.4 | CDE39859.1 | -
murein D,D-endopeptidase (murein4px4p) (periplasm) | two disacharide linked murein units, tetrapeptide corsslinked tetrapeptide (A2pm->D-ala) (middle of chain) + H2O ⇌ two linked disacharide tetrapeptide murein units (uncrosslinked, middle of chain) | cytosol | - | CDE39859.1 | -
14-methyl-3-hydroxy-hexa-decanoyl-ACP hydro-lyase | 14-methyl-3-hydroxy-hexa-decanoyl-ACP ⇌ 14-methyl-trans-hexa-dec-2-enoyl-ACP + H2O | cytosol | 4.2.1.0 | CDE41187.1 | -
14-methyl-trans-hexa-dec-2-enoyl-ACP:NAD+ oxidoreductase (A-specific) | NADH + H+ + 14-methyl-trans-hexa-dec-2-enoyl-ACP → 14-methyl-hexa-decanoyl-ACP + NAD | cytosol | 1.3.1.0 | CDE40142.1 | -
aminopeptidase | Ala-Leu + H2O → L-Leucine + L-Alanine | cytosol | 3.4.13.18 | CDE40583.1 or CDE41400.1 | -
15-methyl-3-hydroxy-hexa-decanoyl-ACP hydro-lyase | 15-methyl-3-hydroxy-hexa-decanoyl-ACP ⇌ H2O + 15-methyl-trans-hexa-dec-2-enoyl-ACP | cytosol | 4.2.1.0 | CDE41187.1 | -
15-methyl-trans-hexa-dec-2-enoyl-ACP:NAD+ oxidoreductase (A-specific) | 15-methyl-trans-hexa-dec-2-enoyl-ACP + NADH + H+ → 15-methyl-hexa-decanoyl-ACP + NAD | cytosol | 1.3.1.0 | CDE40142.1 | -
FACOAL170(anteiso) | fa12 + ATP + CoA → fa12coa + PPi + AMP | cytosol | 6.2.1.3 | CDE40391.1 | -
Protein biosynthesis | → Protein biosynthesis | cytosol | - | CDE41144.1 or CDE41999.1 or CDE41996.1 or (CDE40209.1 and CDE39699.1 and CDE39962.1 and CDE41184.1 and CDE40797.1 and CDE41997.1 and CDE41418.1 and CDE39864.1 and CDE41403.1 and CDE41405.1 and CDE41463.1 and CDE42007.1 and CDE41408.1 and CDE40231.1 and CDE40219.1 and CDE41397.1 and CDE41462.1 and CDE39777.1 and CDE41414.1 and CDE41505.1 and CDE40224.1 and CDE41417.1 and CDE41422.1 and CDE41461.1 and CDE41421.1 and CDE41209.1 and CDE41925.1 and CDE41900.1 and CDE41411.1 and CDE41183.1 and CDE40581.1 and CDE41419.1 and CDE41409.1 and CDE40396.1 and CDE41402.1 and CDE41420.1 and CDE41314.1 and CDE39990.1 and (CDE39898.1 or CDE41178.1) and CDE41415.1 and CDE40449.1 and CDE41412.1 and CDE40453.1 and CDE41998.1 and CDE41406.1 and CDE40600.1 and CDE41407.1 and CDE41185.1 and CDE41398.1 and CDE41424.1 and CDE39848.1 and CDE39899.1 and CDE41404.1 and CDE41393.1 and CDE41395.1 and CDE41163.1 and CDE40111.1 and CDE39988.1 and CDE41425.1 and CDE40644.1 and CDE41396.1 and CDE41416.1 and CDE41791.1 and CDE41413.1 and CDE39863.1 and CDE41410.1) or CDE40645.1 | -
dTDP-6-deoxy-L-mannose:NADP+ 4-oxidoreductase | GDP-L-rhamnose + NADP ⇌ GDP-4-oxo-L-rhamnose + NADPH + H+ | cytosol | 1.1.1.133 | CDE41301.1 | -
isohexadecanoyl-Diacylglycerol kinase | 1,2-Diisohexadecanoyl-sn-glycerol + ATP → ADP + 1,2-diisohexadecanoyl-sn-glycerol 3-phosphate | cytosol | 2.7.1.107 | CDE41675.1 | -
isohexadecanoyl-phosphatidate cytidylyltransferase | 1,2-diisohexadecanoyl-sn-glycerol 3-phosphate + CTP → PPi + H+ + CDP-1,2-diisohexadecanoylglycerol | cytosol | 2.7.7.41 | CDE40490.1 | -
Lysophospholipase L2 (2-acylglycerophosphoglycerol, n-C14:1) | 2-Acyl-sn-glycero-3-phosphoglycerol tetradec-7-enoyl + H2O → H+ + Glycerophosphoglycerol + tetradecenoate | cytosol | 3.1.1.5 | CDE40017.1 | -
diacylglycerol kinase (n-C18:0) | 1,2-Diacyl-sn-glycerol dioctadecanoyl + ATP → ADP + 1,2-dioctadecanoyl-sn-glycerol 3-phosphate | cytosol | 2.7.1.107 | CDE41675.1 | -
CDP-diacylglycerol synthetase (n-C18:0) | CTP + 1,2-dioctadecanoyl-sn-glycerol 3-phosphate → CDP-1,2-dioctadecanoylglycerol + PPi + H+ | cytosol | 2.7.7.41 | CDE40490.1 | -
ATP:D-fructose 6-phosphotransferase | D-Fructose + ATP → ADP + H+ + D-fructose-6-phosphate | cytosol | 2.7.1.1, 2.7.1.4 | CDE41058.1 | -
1-octadec-7-enoyl-sn-glycerol 3-phosphate O-acyltransferase (n-C18:1) | Octadecenoyl-ACP + H+ + 1-octadec-11-enoyl-sn-glycerol 3-phosphate → ACP + 1,2-dioctadec-11-enoyl-sn-glycerol 3-phosphate | cytosol | 2.3.1.51 | CDE41744.1 | -
isoheptadecanoyl-Diacylglycerol kinase | 1,2-Diisoheptadecanoyl-sn-glycerol + ATP ⇌ 1,2-diisoheptadecanoyl-sn-glycerol 3-phosphate + ADP | cytosol | 2.7.1.107 | CDE41675.1 | -
isoheptadecanoyl-phosphatidate cytidylyltransferase | CTP + 1,2-diisoheptadecanoyl-sn-glycerol 3-phosphate → PPi + H+ + CDP-1,2-diisoheptadecanoylglycerol | cytosol | 2.7.7.41 | CDE40490.1 | -
3-hydroxyacyl-[acyl-carrier-protein] dehydratase (n-C18:0) | R-3-Hydroxyoctadecanoyl-acyl-carrierprotein- ⇌ trans-octadec-2-enoyl-[acyl-carrier protein] + H2O | cytosol | 4.2.1.61 | CDE41187.1 | -
enoyl-[acyl-carrier-protein] reductase (NADH) (n-C18:0) | NADH + H+ + trans-octadec-2-enoyl-[acyl-carrier protein] ⇌ Octadecanoyl-ACP + NAD | cytosol | 1.3.1.9 | CDE40142.1 | -
10-methyl-3-hydroxy-dodecanoyl-ACP hydro-lyase | 10-methyl-3-hydroxy-dodecanoyl-ACP ⇌ 10-methyl-trans-dodec-2-enoyl-ACP + H2O | cytosol | 4.2.1.0 | CDE41187.1 | -
10-methyl-trans-dodec-2-enoyl-ACP:NAD+ oxidoreductase (A-specific) | NADH + H+ + 10-methyl-trans-dodec-2-enoyl-ACP → 10-methyl-dodecanoyl-ACP + NAD | cytosol | 1.3.1.0 | CDE40142.1 | -
3-Oxooctodecanoyl-ACP:malonyl-[acyl-carrier-protein] C-acyltransferase (decarboxylating) | hexadecanoyl-acp + Malonyl-acyl-carrierprotein- → CO2 + ACP + 3-Oxooctodecanoyl-ACP | cytosol | 2.3.1.0 | CDE39856.1 | -
3-Hydroxyoctodecanoyl-ACP:NADP+ oxidoreductase | 3-Oxooctodecanoyl-ACP + NADPH + H+ ⇌ 3-Hydroxyoctodecanoyl-ACP + NADP | cytosol | 1.1.1.0 | CDE40201.1 or CDE40109.1 | -
trans-Octodec-2-enoyl-ACP hydro-lyase | 3-Hydroxyoctodecanoyl-ACP ⇌ trans-Octodec-2-enoyl-ACP + H2O | cytosol | 4.2.1.0 | CDE41187.1 | -
isopentadecanoyl-lipoteichoic acid synthesis (n=24), linked, N-acetylglucosamine substituted | Isopentadecanoyllipoteichoic acid (n=24), linked, unsubstituted + 24 UDP-N-acetylglucosamine ⇌ Isopentadecanoyllipoteichoic acid (n=24), linked, N-acetyl-D-glucosamine + 24 UDP | cytosol | 2.7.8.- | CDE40538.1 | -
anteisopentadecanoyl-Diacylglycerol kinase | 1,2-Dianteisopentadecanoyl-sn-glycerol + ATP ⇌ ADP + 1,2-dianteisopentadecanoyl-sn-glycerol 3-phosphate | cytosol | 2.7.1.107 | CDE41675.1 | -
anteisopentadecanoyl-phosphatidate cytidylyltransferase | 1,2-dianteisopentadecanoyl-sn-glycerol 3-phosphate + CTP → PPi + H+ + CDP-1,2-dianteisopentadecanoylglycerol | cytosol | 2.7.7.41 | CDE40490.1 | -
Lysophospholipase L2 (2-acylglycerophosphoethanolamine, n-C14:1) | 2-Acyl-sn-glycero-3-phosphoethanolamine tetradec-7-enoyl + H2O → H+ + Glycerophosphoethanolamine + tetradecenoate | cytosol | 3.1.1.5 | CDE40017.1 | -
FACOAL140(ISO) | fa1 + ATP + CoA → fa1coa + PPi + AMP | cytosol | 6.2.1.3 | CDE40391.1 | -
9-methyl-trans-dec-2-enoyl-ACP:NAD+ oxidoreductase (A-specific) | 9-methyl-trans-dec-2-enoyl-ACP + NADH + H+ → 9-methyl-decanoyl-ACP + NAD | cytosol | 1.3.1.0 | CDE40142.1 | -
4-methyl-trans-pent-2-enoyl-ACP:NAD+ oxidoreductase (A-specific) | 4-methyl-trans-pent-2-enoyl-ACP + NADH + H+ → 4-methyl-pentanoyl-ACP + NAD | cytosol | 1.3.1.0 | CDE40142.1 | -
12-methyl-trans-tridec-2-enoyl-ACP:NAD+ oxidoreductase (A-specific) | 12-methyl-trans-tridec-2-enoyl-ACP + NADH + H+ → 12-methyl-tridecanoyl-ACP + NAD | cytosol | 1.3.1.0 | CDE40142.1 | -
FACOAL170(ISO) | fa11 + ATP + CoA → fa11coa + PPi + AMP | cytosol | 6.2.1.3 | CDE40391.1 | -
Lysophospholipase L1 (2-acylglycerophosphoethanolamine, n-C18:0) (periplasm) | H2O + H+ + L-2-Lysophosphatidylethanolamine → Glycerophosphoethanolamine + ocdca | cytosol | 3.1.1.5 | CDE40017.1 | -
4-methyl-3-hydroxy-hexanoyl-ACP hydro-lyase | 4-methyl-3-hydroxy-hexanoyl-ACP ⇌ 4-methyl-trans-hex-2-enoyl-ACP + H2O | cytosol | 4.2.1.0 | CDE41187.1 | -
4-methyl-trans-hex-2-enoyl-ACP:NAD+ oxidoreductase (A-specific) | NADH + H+ + 4-methyl-trans-hex-2-enoyl-ACP → 4-methyl-hexanoyl-ACP + NAD | cytosol | 1.3.1.0 | CDE40142.1 | -
stearoyl-lipoteichoic acid synthesis (n=24), linked, N-acetylglucosamine substituted | Stearoyllipoteichoic acid (n=24), linked, unsubstituted + 24 UDP-N-acetylglucosamine ⇌ Stearoyllipoteichoic acid (n=24), linked, N-acetyl-D-glucosamine + 24 UDP | cytosol | 2.7.8.- | CDE40538.1 | -
FACOAL150(ISO) | fa3 + ATP + CoA → fa3coa + PPi + AMP | cytosol | 6.2.1.3 | CDE40391.1 | -
Dihydrolipoamide:NAD+ oxidoreductase | Dihydrolipoamide + NAD ⇌ Lipoamide + NADH + H+ | cytosol | 1.8.1.4 | CDE40776.1 | -
isohexadecanoyl-lipoteichoic acid synthesis (n=24), linked, N-acetylglucosamine substituted | Isohexadecanoyllipoteichoic acid (n=24), linked, unsubstituted + 24 UDP-N-acetylglucosamine ⇌ Isohexadecanoyllipoteichoic acid (n=24), linked, N-acetyl-D-glucosamine + 24 UDP | cytosol | 2.7.8.- | CDE40538.1 | -
Lysophospholipase L2 (2-acylglycerophosphotidate, n-C14:1) | 2-tetradec-7-enoyl-sn-glycerol 3-phosphate + H2O → 2 H+ + Glycerol-3-phosphate + tetradecenoate | cytosol | 3.1.1.5 | CDE40017.1 | -
murein D,D-endopeptidase (murein4px4px4p) (periplasm) | three disacharide linked murein units (tetrapeptide crosslinked tetrapeptide (A2pm->D-ala) & tetrapeptide corsslinked tetrapeptide (A2pm->D-ala)) (middle of chain) + H2O ⇌ three disacharide linked murein units (tetrapeptide crosslinked tetrapeptide (A2pm->D-ala), one uncrosslinked tetrapaptide) (middle of chain) | cytosol | - | CDE39859.1 | -
diacylglycerol kinase (n-C12:0) | 1,2-Diacyl-sn-glycerol didodecanoyl + ATP → ADP + 1,2-didodecanoyl-sn-glycerol 3-phosphate | cytosol | 2.7.1.107 | CDE41675.1 | -
CDP-diacylglycerol synthetase (n-C12:0) | 1,2-didodecanoyl-sn-glycerol 3-phosphate + CTP → CDP-1,2-didodecanoylglycerol + PPi + H+ | cytosol | 2.7.7.41 | CDE40490.1 | -
8-methyl-trans-non-2-enoyl-ACP:NAD+ oxidoreductase (A-specific) | 8-methyl-trans-non-2-enoyl-ACP + NADH + H+ → 8-methyl-nonanoyl-ACP + NAD | cytosol | 1.3.1.0 | CDE40142.1 | -
1,4-alpha-glucan-branching enzyme | Glycogen + Phosphate ⇌ glycogen(n-1) + Glucose-1-phosphate | cytosol | - | CDE40462.1 | -
Maltodextrin phosphorylase (maltopentaose) | Maltopentaose + Phosphate ⇌ Glucose-1-phosphate + Maltotetraose | cytosol | - | CDE40462.1 | -
Maltodextrin phosphorylase (maltohexaose) | Phosphate + Maltohexaose ⇌ Glucose-1-phosphate + Maltopentaose | cytosol | - | CDE40462.1 | -
3-hydroxyacyl-[acyl-carrier-protein] dehydratase (n-C14:1) | (R)-3-hydroxy-cis-myristol-7-eoyl-[acyl-carrier protein] ⇌ trans-3-cis-7-myristoleoyl-[acyl-carrier protein] + H2O | cytosol | 4.2.1.61 | CDE41187.1 | -
hydrogen peroxide reductase (thioredoxin) | H2O2 + trdrd → 2 H2O + trdox | cytosol | 1.11.1.- | CDE41627.1 | -
myristoyl-lipoteichoic acid synthesis (n=24), linked, N-acetylglucosamine substituted | Myristoyllipoteichoic acid (n=24), linked, unsubstituted + 24 UDP-N-acetylglucosamine ⇌ Myristoyllipoteichoic acid (n=24), linked, N-acetyl-D-glucosamine + 24 UDP | cytosol | 2.7.8.- | CDE40538.1 | -
protein-dithiol:NADP+ oxidoreductase | Protein dithiol + NADP ⇌ Protein disulfide + NADPH + H+ | cytosol | 1.8.1.8 | CDE41102.1 | -
Cystathionine L-homocysteine-lyase (deaminating) | Cystathionine + H2O → NH3 + Pyruvate + Homocysteine | cytosol | 4.4.1.8 | CDE41529.1 or CDE39696.1 | -
4-amino-2-methyl-5-phosphomethylpyrimidine synthetase | H2O + NAD + AIR ⇌ NADH + 2 Formate + 4 H+ + 4-Amino-5-phosphomethyl-2-methylpyrimidine | cytosol | - | CDE39795.1 | -
isotetradecanoyl-Diacylglycerol kinase | 1,2-Diisotetradecanoyl-sn-glycerol + ATP ⇌ ADP + 1,2-diisotetradecanoyl-sn-glycerol 3-phosphate | cytosol | 2.7.1.107 | CDE41675.1 | -
isotetradecanoyl-phosphatidate cytidylyltransferase | 1,2-diisotetradecanoyl-sn-glycerol 3-phosphate + CTP → PPi + H+ + CDP-1,2-diisotetradecanoylglycerol | cytosol | 2.7.7.41 | CDE40490.1 | -
isotetradecanoyl-lipoteichoic acid synthesis (n=24), linked, N-acetylglucosamine substituted | Isotetradecanoyllipoteichoic acid (n=24), linked, unsubstituted + 24 UDP-N-acetylglucosamine ⇌ Isotetradecanoyllipoteichoic acid (n=24), linked, N-acetyl-D-glucosamine + 24 UDP | cytosol | 2.7.8.- | CDE40538.1 | -
Nucleoside triphosphate pyrophosphorylase (dttp) | H2O + TTP → PPi + 2 H+ + dTMP | cytosol | 3.6.1.- | CDE41103.1 | -
diacylglycerol kinase (n-C14:0) | 1,2-Diacyl-sn-glycerol ditetradecanoyl + ATP → ADP + 1,2-ditetradecanoyl-sn-glycerol 3-phosphate | cytosol | 2.7.1.107 | CDE41675.1 | -
Amylomaltase (maltohexaose) | Maltose + Maltohexaose ⇌ Maltoheptaose + D-Glucose | cytosol | 2.4.1.25 | CDE41175.1 | -
4-(phosphonooxy)threonine:NAD oxidoreductase | NAD + 4-(Phosphonooxy)-threonine → NADH + CO2 + 3-Amino-2-oxopropyl phosphate | cytosol | 1.1.1.262 | CDE40929.1 | -
diacylglycerol kinase (n-C16:1) | 1,2-Diacyl-sn-glycerol dihexadec-9-enoyl + ATP → ADP + 1,2-dihexadec-9-enoyl-sn-glycerol 3-phosphate | cytosol | 2.7.1.107 | CDE41675.1 | -
CDP-diacylglycerol synthetase (n-C16:1) | 1,2-dihexadec-9-enoyl-sn-glycerol 3-phosphate + CTP → PPi + H+ + CDP-1,2-dihexadec-9-enoylglycerol | cytosol | 2.7.7.41 | CDE40490.1 | -
rxn42230_c0 | Reduced-Flavoproteins + 2 Cbi(II) + 2 ATP ⇌ Oxidized-Flavoproteins + 3 H+ + 2 Triphosphate + 2 Adenosyl cobinamide | cytosol | 2.5.1.17 | CDE40571.1 or CDE39886.1 | -
adenylate kinase (Inorganic triphosphate) | AMP + Triphosphate ⇌ ADP + PPi | cytosol | - | CDE41987.1 | -
rxn04132 | 5-Hydroxyisourate + H2O → CO2 + H+ + (R)-Allantoin | cytosol | - | - | -
rxn04133 | H2O + 5-Hydroxyisourate → Allantoin + CO2 + H+ | cytosol | - | - | -
RXN-13329 | Glyoxalate + NH3 → H2O + Iminoglycine | cytosol | - | - | -
rxn12008 | all-trans-Heptaprenyl diphosphate + Isopentenyldiphosphate → PPi + H+ + Farnesylfarnesylgeraniol | cytosol | 2.5.1.- | - | -
LPS heptose kinase I (LPS core synthesis) | heptosyl-heptosyl-kdo2-lipidA + ATP → phospho-heptosyl-heptosyl-kdo2-lipidA + ADP + 4 H+ | cytosol | - | - | -
heptosyltransferase III (LPS core synthesis) | ADP-L-glycero-D-manno-heptose + phospho-heptosyl-heptosyl-kdo2-lipidA → ADP + heptosyl-phospho-heptosyl-heptosyl-kdo2-lipidA | cytosol | - | - | -
LPS heptose kinase II (LPS core synthesis) | heptosyl-phospho-heptosyl-heptosyl-kdo2-lipidA + ATP → phospho-heptosyl-phospho-heptosyl-heptosyl-kdo2-lipidA + ADP + H+ | cytosol | - | - | -
3-deoxy-D-manno-octulosonic acid transferase III (LPS core biosynthesis) | CMP-KDO + phospho-heptosyl-phospho-heptosyl-heptosyl-kdo2-lipidA → CMP + H+ + kdo-phospho-heptosyl-phospho-heptosyl-heptosyl-kdo2-lipidA | cytosol | - | - | -
rhamnosyltransferase I (LPS core biosynthesis) | kdo-phospho-heptosyl-phospho-heptosyl-heptosyl-kdo2-lipidA + 4 H+ + dTDP-rhamnose → inner core oligosaccharide lipid A + dTDP | cytosol | - | - | -
glucosyltransferase I (LPS core synthesis) | UDP-glucose + inner core oligosaccharide lipid A → UDP + 4 H+ + glucosyl-inner core oligosaccharide lipid A | cytosol | - | - | -
galactosyltransferase I (LPS core synthesis) | glucosyl-inner core oligosaccharide lipid A + UDP-glucose → galactosyl-glucosyl-inner core oligosaccharide lipid A + UDP | cytosol | - | - | -
glucosyltransferase II (LPS core synthesis) | UDP-glucose + galactosyl-glucosyl-inner core oligosaccharide lipid A → UDP + glucosyl-galactosyl-glucosyl-inner core oligosaccharide lipid A | cytosol | - | - | -
glucosyltransferase III (LPS core synthesis) | glucosyl-galactosyl-glucosyl-inner core oligosaccharide lipid A + UDP-glucose → UDP + glucosyl-glucosyl-galactosyl-glucosyl-inner core oligosaccharide lipid A | cytosol | - | - | -
heptosyltransferase IV (LPS core synthesis) | glucosyl-glucosyl-galactosyl-glucosyl-inner core oligosaccharide lipid A + ADP-L-glycero-D-manno-heptose → ADP + core oligosaccharide lipid A | cytosol | - | - | -
Biotin synthase | Dethiobiotin + H2O + ATP + 2 NAD + H2S → 2 NADH + PPi + AMP + 3 H+ + BIOT | cytosol | - | - | -
Adenosine 3',5'-bisphosphate 3'-phosphohydrolase | H2O + Adenosine 3-5-bisphosphate → Phosphate + AMP | cytosol | 3.1.3.7 | - | -
riboflavin synthase alpha chain | 5-Amino-6--5-phosphoribitylaminouracil + 4--1-D-Ribitylamino-5-aminouracil → Phosphate + 2 6-7-Dimethyl-8--1-D-ribityllumazine | cytosol | - | - | -
3-oxoacyl-[acyl-carrier-protein] reductase | NADPH + H+ + 3-oxooctanoyl-acp → 3-hydroxyoctanoyl-acp + NADP | cytosol | - | - | -
3-hydroxyacyl-[acyl-carrier-protein] dehydrase | 3-hydroxyoctanoyl-acp → H2O + (2E)-Octenoyl-[acp] | cytosol | - | - | -
3-oxoacyl-[acyl-carrier-protein] reductase | NADPH + H+ + 3-oxohexadecanoyl-acp → 3-hydroxypalmitoyl-acp + NADP | cytosol | - | - | -
3-hydroxyacyl-thioester dehydratase | 3-hydroxypalmitoyl-acp → H2O + (2E)-Hexadecenoyl-[acp] | cytosol | - | - | -
3-oxoacyl-[acyl-carrier-protein] reductase | NADPH + H+ + 3-oxododecanoyl-acp → NADP + 3-hydroxydodecanoyl-acp | cytosol | - | - | -
3-hydroxyacyl-[acyl-carrier-protein] dehydrase | 3-hydroxydodecanoyl-acp → H2O + (2E)-Dodecenoyl-[acp] | cytosol | - | - | -
3-oxoacyl-[acyl-carrier-protein] reductase | NADPH + H+ + 3-oxodecanoyl-acp → NADP + 3-hydroxydecanoyl-acp | cytosol | - | - | -
3-hydroxyacyl-[acyl-carrier-protein] dehydrase | 3-hydroxydecanoyl-acp → H2O + (2E)-Decenoyl-[acp] | cytosol | - | - | -
uridine phosphorylase | Phosphate + Deoxyuridine → Uracil + Ribose 1-phosphate | cytosol | - | - | -
4-amino-2-methyl-5-phosphomethylpyrimidine synthetase | H2O + AIR → 2 Formate + 4 H+ + 4-Amino-5-phosphomethyl-2-methylpyrimidine | cytosol | - | - | -
quinone reductase | 2-Demethylmenaquinone 8 + NADH + H+ → NAD + 2-Demethylmenaquinol 8 | cytosol | 1.6.5.2, 1.6.5.3 | CDE40215.1 | -
fumarate reductase | Fumarate + 2-Demethylmenaquinol 8 → Succinate + 2-Demethylmenaquinone 8 | cytosol | 1.3.99.1 | - | -